One subsystem of AGORA2 Pseudomonas aeruginosa NCMG1179, a genome-scale metabolic model of Pseudomonas aeruginosa NCMG1179, version 2.01: 23 reactions and 29 genes.
Reactions are grouped by the subsystem they have in other AGORA2 strains.

- 5-Dehydro-D-gluconate + proton + Nicotinamide adenine dinucleotide phosphate - reduced ⇌ D-gluconate + Nicotinamide adenine dinucleotide phosphate in the cytoplasm. 5-dehydro-D-gluconate reductase (EC 1.1.1.69), encoded by NCGM1179_RS13570.
- Flavin adenine dinucleotide oxidized + D-gluconate → 2-Dehydro-D-gluconate + Flavin adenine dinucleotide reduced in the cytoplasm. gluconate 2-dehydrogenase (acceptor) (EC 1.1.99.3), encoded by NCGM1179_RS13920 or NCGM1179_RS13915 or NCGM1179_RS13925.
- D-gluconate + Nicotinamide adenine dinucleotide phosphate ⇌ 2-Dehydro-D-gluconate + proton + Nicotinamide adenine dinucleotide phosphate - reduced in the cytoplasm. D-gluconate:NAPD oxidoreductase (EC 1.1.1.215), encoded by WP_023102060.1.
- Gluconolactone + Water ⇌ D-gluconate + proton in the cytoplasm. D-Glucono-1,5-lactone lactonohydrolase (EC 3.1.1.17), encoded by WP_003082649.1.
- ATP + D-gluconate → 6-Phospho-D-gluconate + ADP + proton in the cytoplasm. gluconokinase (EC 2.7.1.12), encoded by NCGM1179_RS14210 or WP_003107130.1 or NCGM1179_RS14210 or WP_003107130.1.
- 6-Phospho-D-gluconate → 2-Dehydro-3-deoxy-D-gluconate 6-phosphate + Water in the cytoplasm. 6-phosphogluconate dehydratase (EC 4.2.1.12), encoded by 1078464.3.3748_2.peg.
- 2-Dehydro-3-deoxy-D-gluconate 6-phosphate → Glyceraldehyde 3-phosphate + Pyruvate in the cytoplasm. 2-dehydro-3-deoxy-phosphogluconate aldolase (EC 4.1.2.14), no gene assigned.
- Glyceraldehyde 3-phosphate + Sedoheptulose 7-phosphate ⇌ D-Erythrose 4-phosphate + D-Fructose 6-phosphate in the cytoplasm. Transaldolase (EC 2.2.1.2), encoded by 1078464.3.3315_41.peg.
- Sedoheptulose 1,7-bisphosphate ⇌ Dihydroxyacetone phosphate + D-Erythrose 4-phosphate in the cytoplasm. Sedoheptulose 1,7-bisphosphate D-glyceraldehyde-3-phosphate-lyase (EC 4.1.2.13), encoded by NCGM1179_RS21615.
- D-Erythrose 4-phosphate + D-xylulose 5-phosphate(2-) ⇌ D-Fructose 6-phosphate + Glyceraldehyde 3-phosphate in the cytoplasm. Transketolase (EC 2.2.1.1), encoded by 1078464.3.4220_42.peg.
- proton + Thiamine diphosphate + D-xylulose 5-phosphate(2-) ⇌ alpha,beta-Dihydroxyethyl-ThDP + Glyceraldehyde 3-phosphate in the cytoplasm. D-xylulose-5-phosphate:thiamin diphosphate glycolaldehydetransferase, encoded by WP_003159327.1.
- alpha-D-Ribose 5-phosphate + D-xylulose 5-phosphate(2-) ⇌ Glyceraldehyde 3-phosphate + Sedoheptulose 7-phosphate in the cytoplasm. Transketolase (EC 2.2.1.1), encoded by 1078464.3.4220_42.peg.
- ATP + 2-deoxy-D-ribose → 2-deoxy-D-ribose 5-phosphate(2-) + ADP + proton in the cytoplasm. Deoxyribokinase (EC 2.7.1.15), encoded by WP_003160126.1 or NCGM1179_RS12190.
- D-Glucose 6-phosphate + Nicotinamide adenine dinucleotide phosphate → 6-phospho-D-glucono-1,5-lactone + proton + Nicotinamide adenine dinucleotide phosphate - reduced in the cytoplasm. glucose 6-phosphate dehydrogenase, encoded by WP_003096859.1 or WP_003113442.1 or NCGM1179_RS19235 or NCGM1179_RS25305.
- 6-phospho-D-glucono-1,5-lactone + Water → 6-Phospho-D-gluconate + proton in the cytoplasm. 6-Phosphogluconolactonase (EC 3.1.1.31), encoded by 1078464.3.6221_31.peg.
- D-glucose [periplasm] + Water [periplasm] + Ubiquinone-8 [cytoplasm] → D-gluconate [periplasm] + proton [periplasm] + Ubiquinol-8 [cytoplasm]. Glucose dehydrogenase (ubiquinone-8 as acceptor), periplasmatic, no gene assigned.
- beta D-glucose + Menaquinone 8 ⇌ Gluconolactone + Menaquinol 8 in the cytoplasm. beta-D-Glucose:quinone 1-oxoreductase (menaquinone), encoded by 1078464.3.2714_17.peg.
- beta D-glucose + Ubiquinone-8 → Gluconolactone + Ubiquinol-8 in the cytoplasm. beta-D-Glucose:quinone 1-oxoreductase (ubiquinone), irreversible, encoded by 1078464.3.2714_17.peg.
- ATP + D-ribose → ADP + proton + alpha-D-Ribose 5-phosphate in the cytoplasm. Ribokinase (EC 2.7.1.15), encoded by NCGM1179_RS12190 or WP_003160126.1.
- ATP + alpha-D-Ribose 5-phosphate ⇌ AMP + proton + 5-Phospho-alpha-D-ribose 1-diphosphate in the cytoplasm. Phosphoribosylpyrophosphate Synthetase (EC 2.7.6.1), encoded by WP_003099281.1 or NCGM1179_RS29355.
- D-ribulose 5-phosphate(2-) ⇌ D-xylulose 5-phosphate(2-) in the cytoplasm. Ribulose 5-Phosphate 3-Epimerase (EC 5.1.3.1), encoded by NCGM1179_RS21335 or WP_003085122.1 or NCGM1179_RS26705 or WP_003096184.1.
- hydrogenphosphate + D-xylulose 5-phosphate(2-) → Acetyl phosphate + Glyceraldehyde 3-phosphate + Water in the cytoplasm. D-Xylulose 5-phosphate D-glyceraldehyde-3-phosphate-lyase (EC 4.1.2.22), encoded by NCGM1179_RS03975.
- ATP + D-xylulose → ADP + proton + D-xylulose 5-phosphate(2-) in the cytoplasm. Xylulokinase (EC 2.7.1.17), encoded by NCGM1179_RS14320.

Genes: NCGM1179_RS13570, NCGM1179_RS13920, NCGM1179_RS13915, NCGM1179_RS13925, WP_003160126.1, NCGM1179_RS12190, 1078464.3.3748_2.peg, NCGM1179_RS21615, WP_003082649.1, WP_003096859.1, WP_003113442.1, NCGM1179_RS19235, NCGM1179_RS25305, WP_023102060.1, NCGM1179_RS14210, WP_003107130.1, 1078464.3.2714_17.peg, 1078464.3.6221_31.peg, WP_003099281.1, NCGM1179_RS29355, NCGM1179_RS21335, WP_003085122.1, NCGM1179_RS26705, WP_003096184.1, 1078464.3.3315_41.peg, WP_003159327.1, 1078464.3.4220_42.peg, NCGM1179_RS03975, NCGM1179_RS14320

Subsystem: Pentose phosphate pathway